caujManual5a (davinsaviro/21soilGEMs): Selenocompound metabolism
Organism: an organism or community that the file does not name
12 reactions and 15 genes.

reaction | equation | compartment | EC | gene rule | PMID
L-selenocysteine selenide-lyase (L-alanine-forming) | Reduced acceptor + L-Selenocysteine <=> Acceptor + L-Alanine + Hydrogen selenide | cytoplasm | 4.4.1.16 | Cau_ji_chr_2231 | -
hydrogen selenide:NADP+ oxidoreductase | 3 H2O + 3 NADP+ + Hydrogen selenide => 3 NADPH + 5 H+ + Selenite | cytoplasm | 1.8.1.9 | Cau_ji_chr_0532 | -
ATP:selenate adenylyltransferase | ATP + Selenate => Diphosphate + Adenylylselenate | cytoplasm | 2.7.7.4 | Cau_ji_chr_2804 or Cau_ji_chr_2803 | -
O-phosphorylhomoserine:selenocysteine Se-(3-amino-3-carboxypropyl)transferase; | L-Selenocysteine + O-Phosphorylhomoserine <=> Orthophosphate + L-Selenocystathionine | cytoplasm | 2.5.1.48 | Cau_ji_chr_4473 | -
Selenocystathionine L-homocysteine-lyase (deaminating) | H2O + L-Selenocystathionine <=> Ammonia + Pyruvate + Selenohomocysteine | cytoplasm | 4.4.1.13 | Cau_ji_chr_4473 or Cau_ji_chr_1996 | -
Se-methyl-L-selenocysteine methaneselenol-lyase (deaminating; pyruvate-forming) | H2O + Se-Methyl-L-selenocysteine <=> Ammonia + Pyruvate + Methaneselenol | cytoplasm | 4.4.1.1, 4.4.1.13 | Cau_ji_chr_4473 | -
Selenomethionine methanethiol-lyase (deaminating) | H2O + L-Selenomethionine <=> Ammonia + 2-Oxobutanoate + Methaneselenol | cytoplasm | 4.4.1.1, 4.4.1.11 | Cau_ji_chr_4473 or Cau_ji_chr_1643 | -
5-methyltetrahydropteroyltri-L-glutamate:L-selenohomocysteine Se-methyltransferase | 5-Methyltetrahydropteroyltri-L-glutamate + Selenohomocysteine <=> Tetrahydropteroyltri-L-glutamate + L-Selenomethionine | cytoplasm | 2.1.1.13, 2.1.1.14 | Cau_ji_chr_1419 or Cau_ji_chr_1416 or Cau_ji_chr_1446 | -
Selenomethionine:tRNAMet ligase (AMP-forming) | ATP + tRNA(Met) + L-Selenomethionine <=> Diphosphate + AMP + Selenomethionyl-tRNA(Met) | cytoplasm | 6.1.1.10 | Cau_ji_chr_2806 | -
O4-succinyl-L-homoserine:L-selenocysteine Se-(3-amino-3-carboxypropyl)transferase; | O-Succinyl-L-homoserine + L-Selenocysteine <=> Succinate + L-Selenocystathionine | cytoplasm | 2.5.1.48 | Cau_ji_chr_4473 | -
selenite:reduced acceptor oxidoreductase | Reduced acceptor + Selenate => H2O + Acceptor + Selenite | cytoplasm | 1.97.1.9 | Cau_ji_chr_3988 or Cau_ji_chr_3518 or Cau_ji_chr_1021 or Cau_ji_chr_4508 | -
methaneselenol:NADP+ oxidoreductase | 2 NADPH + 2 H+ + Methylselenic acid => 2 H2O + 2 NADP+ + Methaneselenol | cytoplasm | 1.8.1.9 | Cau_ji_chr_0532 | -